Phenylalanine, tyrosine and tryptophan biosynthesis in Staphylococcus warneri
Subsystem of Staphylococcus_warneri (RamanLab/Metabolic-Modelling-of-the-ISS-Microbiome), a genome-scale metabolic model of Staphylococcus warneri. It holds 18 reactions and 16 genes.
The model file names no subsystems; reactions are grouped by the subsystem or pathway that their identifiers have in BiGG, VMH, KEGG or MetaCyc, so a group may be only a fragment of its pathway.

1. ATP:shikimate 3-phosphotransferase (rxn01739_c0), EC 2.7.1.71
   ATP + Shikimate <=> ADP + H+ + 3-phosphoshikimate  (cytosol)
   Genes: D3P10_RS06355
   Rhea 13124; KEGG R02412; MetaNetX MNXR104379

2. Phosphoenolpyruvate:3-phosphoshikimate 5-O-(1-carboxyvinyl)-transferase (rxn02476_c0), EC 2.5.1.19
   3-phosphoshikimate + Phosphoenolpyruvate => Phosphate + 5-O--1-Carboxyvinyl-3-phosphoshikimate  (cytosol)
   Rhea 21259; KEGG R03460; MetaNetX MNXR103226

3. 5-O-(1-Carboxyvinyl)-3-phosphoshikimate phosphate-lyase (chorismate-forming) (rxn01255_c0), EC 4.2.3.5
   5-O--1-Carboxyvinyl-3-phosphoshikimate => Phosphate + Chorismate  (cytosol)
   Genes: aroC [D3P10_RS06670]
   Rhea 21021, 21023; KEGG R01714; MetaNetX MNXR96709

4. Chorismate pyruvate-lyase (amino-accepting) (rxn00727_c0), EC 4.1.3.27
   L-Glutamine + Chorismate => Pyruvate + L-Glutamate + H+ + Anthranilate  (cytosol)
   Genes: D3P10_RS07135 and D3P10_RS07130
   Rhea 21735; KEGG R00986; MetaNetX MNXR95843

5. N-(5-Phospho-D-ribosyl)anthranilate:pyrophosphate phosphoribosyl-transferase (rxn00791_c0), EC 2.4.2.18
   Anthranilate + PRPP => PPi + H+ + N-5-phosphoribosyl-anthranilate  (cytosol)
   Genes: trpD [D3P10_RS07125]
   Rhea 11771; KEGG R01073; MetaNetX MNXR95842

6. N-(5-Phospho-beta-D-ribosyl)anthranilate ketol-isomerase (rxn02508_c0), EC 5.3.1.24
   N-5-phosphoribosyl-anthranilate <=> 1-(2-carboxyphenylamino)-1-deoxyribulose 5-phosphate  (cytosol)
   Genes: D3P10_RS07115
   Rhea 21543, 21541; KEGG R03509; MetaNetX MNXR103156

7. 1-(2-Carboxyphenylamino)-1-deoxy-D-ribulose-5-phosphate carboxy-lyase(cyclizing) (rxn02507_c0), EC 4.1.1.48
   H+ + 1-(2-carboxyphenylamino)-1-deoxyribulose 5-phosphate => H2O + CO2 + Indoleglycerol phosphate  (cytosol)
   Genes: trpC [D3P10_RS07120]
   Rhea 23477, 23479; KEGG R03508; MetaNetX MNXR100814

8. (1S,2R)-1-C-(indol-3-yl)glycerol 3-phosphate D-glyceraldehyde-3-phosphate-lyase (rxn01682_c0), EC 4.2.1.20, 4.1.2.8
   Indoleglycerol phosphate <=> Glyceraldehyde3-phosphate + indol  (cytosol)
   Genes: trpB [D3P10_RS07110] and trpA [D3P10_RS07105]
   Rhea 14084; KEGG R02340; MetaNetX MNXR99889

9. L-serine hydro-lyase (adding indole; L-tryptophan-forming) (rxn00474_c0), EC 4.2.1.20, 4.2.1.122
   L-Serine + indol => H2O + L-Tryptophan  (cytosol)
   Genes: trpB [D3P10_RS07110] and trpA [D3P10_RS07105]
   Rhea 26437, 26435; KEGG R00674; MetaNetX MNXR104946

10. chorismate pyruvate-lyase (amino-accepting; anthranilate-forming) (rxn00726_c0), EC 4.1.3.27
   NH3 + Chorismate => H2O + Pyruvate + H+ + Anthranilate  (cytosol)
   Genes: D3P10_RS07135 and D3P10_RS07130
   KEGG R00985; MetaNetX MNXR95844

11. Shikimate:NADP+ 3-oxidoreductase (rxn01740_c0), EC 1.1.1.25, 1.1.1.282
   NADP + Shikimate <=> NADPH + H+ + 3-Dehydroshikimate  (cytosol)
   Genes: aroE [D3P10_RS06070]
   Rhea 17739, 17740; KEGG R02413; MetaNetX MNXR104378

12. L-arogenate:2-oxoglutarate aminotransferase (rxn01270_c0), EC 2.6.1.57, 2.6.1.78
   Oxaloacetate + Pretyrosine <=> L-Aspartate + Prephenate  (cytosol)
   Genes: hisC [D3P10_RS10355]
   Rhea 20448; KEGG R01731; MetaNetX MNXR107146

13. Prephenate:NAD+ oxidoreductase(decarboxylating) (rxn01268_c0), EC 1.3.1.12
   NAD + Prephenate => NADH + CO2 + p-hydroxyphenylpyruvate  (cytosol)
   Genes: D3P10_RS07145
   Rhea 13872, 13870; KEGG R01728; MetaNetX MNXR103121

14. Prephenate:NADP+ oxidoreductase(decarboxylating) (rxn01269_c0), EC 1.3.1.13
   NADP + Prephenate => NADPH + CO2 + p-hydroxyphenylpyruvate  (cytosol)
   Genes: D3P10_RS07145
   Rhea 21643; KEGG R01730; MetaNetX MNXR103122

15. prephenate hydro-lyase (decarboxylating; phenylpyruvate-forming) (rxn01000_c0), EC 4.2.1.91, 4.2.1.51
   H+ + Prephenate => H2O + CO2 + Phenylpyruvate  (cytosol)
   Genes: D3P10_RS04550
   Rhea 21651; KEGG R01373; MetaNetX MNXR126086, MNXR138717

16. Phosphoenolpyruvate:D-erythrose-4-phosphate C-(1-carboxyvinyl)transferase (phosphate hydrolysing, 2-carboxy-2-oxoethyl-forming) (rxn01332_c0), EC 4.1.2.15, 2.5.1.54
   H2O + Phosphoenolpyruvate + D-Erythrose4-phosphate => Phosphate + DAHP  (cytosol)
   Genes: D3P10_RS05420
   Rhea 14720; KEGG R01826; MetaNetX MNXR97218

17. 2-Dehydro-3-deoxy-D-arabino-heptonate 7-phosphate phosphate-lyase (cyclyzing) (rxn02212_c0), EC 4.2.3.4
   DAHP => Phosphate + 5-Dehydroquinate  (cytosol)
   Genes: aroB [D3P10_RS06675]
   Rhea 21969, 21971; KEGG R03083; MetaNetX MNXR97447

18. 3-Dehydroquinate hydro-lyase (rxn02213_c0), EC 4.2.1.10
   5-Dehydroquinate => H2O + 3-Dehydroshikimate  (cytosol)
   Genes: aroD [D3P10_RS09885]
   Rhea 21099; KEGG R03084; MetaNetX MNXR97449